1496.5705.PATRIC.KEGGprot.bhi (csbl/cdifficile_diet_interactions): Aminobenzoate degradation
Organism: an organism or community that the file does not name
4 reactions and 8 genes.
The model file names no subsystems; reactions are grouped by the subsystem or pathway that their identifiers have in BiGG, VMH, KEGG or MetaCyc, so a group may be only a fragment of its pathway.
Identifiers like cdf:CD630_26780 are KEGG genes, often of other species, which seem to stand in for this genome's matching genes.

1. 3-hydroxy-5-oxohexanoyl-CoA:acetate CoA-transferase, EC 2.8.3.-, 2.8.3.8
   3-Hydroxy-5-oxohexanoate + Acetyl-CoA <=> 3-Hydroxy-5-oxohexanoyl-CoA + Acetate  (cytosol)
   Genes: cdf:CD630_26780 or cdc:CD196_2518

2. Acylamide aminohydrolase, EC 3.5.1.4
   Benzamide + H2O => NH3 + Benzoate  (cytosol)
   Genes: vei:Veis_0353 or lagg:B0E33_10030 or fbt:D770_25305

3. Nitrile aminohydrolase, EC 3.5.5.1
   Cyanobenzene + 2 H2O <=> NH3 + Benzoate  (cytosol)
   Genes: lrs:PX52LOC_04805 or cdf:CD630_28420

4. 4-Hydroxybenzoate Carboxy-Lyase (Phenol-Forming), EC 4.1.1.61
   4-Hydroxybenzoate + H+ => Phenol + CO2  (cytosol)
   Genes: din:Selin_2041

Genes: cdf:CD630_26780, cdc:CD196_2518, vei:Veis_0353, lagg:B0E33_10030, fbt:D770_25305, lrs:PX52LOC_04805, cdf:CD630_28420, din:Selin_2041